Riboflavin metabolism in Saccharomyces cerevisiae S288C
Subsystem of The Consensus Genome-Scale Metabolic Model of Yeast (hongzhonglu/digital_cell_course), a genome-scale metabolic model of Saccharomyces cerevisiae S288C. It holds 10 reactions and 12 genes.

1. 3,4-dihydroxy-2-butanone-4-phosphate synthase (r_0038), EC 4.1.99.12
   D-ribulose 5-phosphate → 2-hydroxy-3-oxobutyl phosphate + formate + H+  (cytoplasm)
   Genes: RIB3
   Evidence: PMID 12595523

2. riboflavin synthase (r_0967), EC 2.5.1.78
   2-hydroxy-3-oxobutyl phosphate + 5-amino-6-(D-ribitylamino)uracil → 6,7-dimethyl-8-(1-D-ribityl)lumazine + H+ + 2 H2O + phosphate  (cytoplasm)
   Genes: RIB4
   Note: model.S(601,738) curated (PR #222)

3. riboflavin synthase (r_0968), EC 2.5.1.9
   2 6,7-dimethyl-8-(1-D-ribityl)lumazine + H+ → 5-amino-6-(D-ribitylamino)uracil + riboflavin  (cytoplasm)
   Genes: RIB5
   Note: model.S(601,739) curated (PR #222)

4. riboflavin-5-phosphate phosphohydrolase (r_4216), EC 3.1.3.2
   FMN + H2O ⇌ phosphate + riboflavin  (cytoplasm)
   Genes: DIA3
   Note: added after new annotation (PR #142)

5. acid phosphatase (secreted) (r_0116), EC 3.1.3.2
   FMN + H2O → phosphate + riboflavin  (extracellular)
   Genes: PHO5 or PHO11 or PHO3 or PHO12
   Evidence: PMID 13405892

6. FMN adenylyltransferase (r_0440), EC 2.7.7.2
   ATP + FMN + H+ → diphosphate + FAD  (cytoplasm)
   Genes: FAD1

7. GTP cyclohydrolase II (r_0525), EC 3.5.4.25
   GTP + 3 H2O → 2,5-diamino-4-hydroxy-6-(5-phosphoribosylamino)pyrimidine + diphosphate + formate + 2 H+  (cytoplasm)
   Genes: RIB1

8. 2,5-diamino-6-ribosylamino-4(3H)-pyrimidinone 5'-phosphate reductase (NADPH) (r_0015), EC 1.1.1.302
   2,5-diamino-4-hydroxy-6-(5-phosphoribosylamino)pyrimidine + H+ + NADPH → 2,5-diamino-6-(5-phosphono)ribitylamino-4(3H)-pyrimidinone + NADP(+)  (cytoplasm)
   Genes: RIB7
   Evidence: PMID 9068650

9. 2,5-diamino-6-ribitylamino-4(3H)-pyrimidinone 5'-phosphate deaminase (r_0014), EC 3.5.4.26, 5.4.99.28
   2,5-diamino-6-(5-phosphono)ribitylamino-4(3H)-pyrimidinone + H+ + H2O → 5-amino-6-(5-phosphoribitylamino)uracil + ammonium  (cytoplasm)
   Genes: RIB2
   Evidence: PMID 9068650
   Note: KEGG ID curated (PR #220)

10. pyrimidine phosphatase (r_2030)
   5-amino-6-(5-phosphoribitylamino)uracil + H2O → 5-amino-6-(D-ribitylamino)uracil + phosphate  (cytoplasm)